One subsystem of 28135.5 (emmamglass/ProbioticsAndWomensHealth), a genome-scale metabolic model of Segatella oris: 7 reactions and 12 genes.
The model file names no subsystems; reactions are grouped by the subsystem or pathway that their identifiers have in BiGG, VMH, KEGG or MetaCyc, so a group may be only a fragment of its pathway.
Gene identifiers with a prefix, such as poc:NCTC13071_00051, appear to be sequence matches in KEGG and can belong to other species.

reaction | equation | compartment | EC | gene rule | PMID
1-Deoxy-D-Xylulose-5-Phosphate Synthase | Pyruvate + H+ + Glyceraldehyde3-phosphate => 1-deoxy-D-xylulose5-phosphate + CO2 | cytosol | 2.2.1.7 | poc:NCTC13071_00051 | -
Hydroxymethylpyrimidine Kinase (Phosphorylating) | Toxopyrimidine + ATP <=> ADP + H+ + 4-Amino-5-phosphomethyl-2-methylpyrimidine | cytosol | 2.7.1.49 | esi:Exig_0540 or pdn:HMPREF9137_0302 or pje:CRM71_07580 or peo:AS203_08770 or poc:NCTC13071_01764 | -
Hydroxymethylpyrimidine Phosphokinase | 4-Amino-5-phosphomethyl-2-methylpyrimidine + ATP <=> 4-Amino-2-methyl-5-diphosphomethylpyrimidine + ADP | cytosol | 2.7.4.7 | esi:Exig_0540 or pdn:HMPREF9137_0302 or pje:CRM71_07580 or peo:AS203_08770 or poc:NCTC13071_01764 | -
Rxnqt-4191.D | Thiamine phosphate + H2O => Thiamin + Phosphate + H+ | cytosol | 3.1.3.-, 3.1.3.100, 3.1.3.2 | poc:NCTC13071_00246 or poc:NCTC13071_00377 or psuu:Psuf_007680 or llm:llmg_1854 | -
Thiamine Pyrophosphokinase | ATP + Thiamin <=> AMP + TPP + H+ | cytosol | 2.7.6.2 | poc:NCTC13071_02240 | -
Thiamin Diphosphate Phosphohydrolase | TPP + H2O <=> Phosphate + H+ + Thiamine phosphate | cytosol | 3.6.1.15 | poc:NCTC13071_00246 or psuu:Psuf_007680 | -
ATP:thiamin-phosphate phosphotransferase | ATP + Thiamine phosphate => ADP + TPP | cytosol | 2.7.4.16 | poc:NCTC13071_01952 | -

Genes: poc:NCTC13071_00246, poc:NCTC13071_00377, psuu:Psuf_007680, llm:llmg_1854, poc:NCTC13071_00051, poc:NCTC13071_01952, esi:Exig_0540, pdn:HMPREF9137_0302, pje:CRM71_07580, peo:AS203_08770, poc:NCTC13071_01764, poc:NCTC13071_02240

Subsystem: Thiamine metabolism